Arginine and proline metabolism in Escherichia coli str K 12 substr MDS42
Subsystem of AGORA2 Escherichia coli str K 12 substr MDS42, a genome-scale metabolic model of Escherichia coli str K 12 substr MDS42, version 2.01. It holds 35 reactions and 30 genes.

reaction | equation | compartment | EC | gene rule | PMID
5-deoxyadenosine nuclosidase | 5-Deoxyadenosine + H2O -> 5-deoxyribose + Adenine | cytosol | - | - | -
Trans-aconitate methyltransferase | trans-Aconitate + S-Adenosyl-L-methionine -> E-3-carboxy-2-pentenedioate 6-methyl ester + S-Adenosyl-L-homocysteine | cytosol | 2.1.1.144 | ECMDS42_RS06320 | -
acetylornithine transaminase | N(2)-acetyl-L-ornithine + 2-Oxoglutarate <-> 2-acetamido-5-oxopentanoate + L-glutamate | cytosol | 2.6.1.11 | 1110693.3.3390_7.peg | -
glutamate 5-kinase | ATP + L-glutamate -> ADP + L-Glutamate 5-phosphate | cytosol | 2.7.2.11 | 1110693.3.228.peg | -
Glutamate-5-semialdehyde dehydrogenase, reversible | L-Glutamate 5-phosphate + H+ + NADPH <-> L-Glutamate 5-semialdehyde + NADP+ + phosphate | cytosol | 1.2.1.41 | ECMDS42_RS01190 | -
ornithine transacetylase | N(2)-acetyl-L-ornithine + L-glutamate <-> N-acetyl-L-glutamate(2-) + Ornithine | cytosol | 2.3.1.35 | 1110693.3.3389.peg | -
acetylglutamate kinase | N-acetyl-L-glutamate(2-) + ATP -> N-acetyl-L-gamma-glutamyl phosphate(3-) + ADP | cytosol | 2.7.2.8 | ECMDS42_RS17410 | -
Adenosylmethionine Decarboxylase | S-Adenosyl-L-methionine + H+ -> S-Adenosylmethioninamine + CO2 | cytosol | 4.1.1.50 | ECMDS42_RS00580 | -
allophanate hydrolase | Allophanate + H2O + 3 H+ -> 2 CO2 + 2 Ammonium | cytosol | 3.5.1.54 | ECMDS42_RS02875 and ECMDS42_RS02880 | -
amidase | 4-Guanidinobutanamide + H2O -> 4-Guanidinobutanoate + Ammonium | cytosol | 3.5.1.4 | ECMDS42_RS19625 or ECMDS42_RS01070 | -
amidase | H2O + 2-Phenylacetamide -> Ammonium + phenylacetate | cytosol | 3.5.1.4 | ECMDS42_RS01070 or ECMDS42_RS19625 | -
amidase | Acetamide + H2O -> Acetate + Ammonium | cytosol | 3.5.1.4 | ECMDS42_RS19625 or ECMDS42_RS01070 | -
amidase | Acrylamide + H2O -> acrylate + Ammonium | cytosol | 3.5.1.4 | ECMDS42_RS19625 or ECMDS42_RS01070 | -
arginine decarboxylase | L-arginine + H+ -> agmatinium(2+) + CO2 | cytosol | 4.1.1.19 | ECMDS42_RS18240 or ECMDS42_RS12470 | -
agmatinase | agmatinium(2+) + H2O -> Putrescine + Urea | cytosol | 3.5.3.11 | ECMDS42_RS12465 | -
Putrescine Transaminase | 2-Oxoglutarate + Putrescine -> 4-Aminobutanal + L-glutamate | cytosol | 2.6.1.29 | ECMDS42_RS13025 | -
Arginine succinyltransferase | L-arginine + Succinyl-CoA -> CoA + H+ + N2-Succinyl-L-arginine | cytosol | 2.3.1.109 | ECMDS42_RS07300 | -
Succinylarginine dihydrolase | 2 H2O + 2 H+ + N2-Succinyl-L-arginine -> CO2 + 2 Ammonium + N2-Succinyl-L-ornithine | cytosol | 2.6.1.69 | ECMDS42_RS07290 | -
Succinylornithine transaminase | 2-Oxoglutarate + N2-Succinyl-L-ornithine -> L-glutamate + N2-Succinyl-L-glutamate 5-semialdehyde | cytosol | 2.6.1.81 | ECMDS42_RS07305 | -
Succinylglutamic semialdehyde dehydrogenase | H2O + NAD+ + N2-Succinyl-L-glutamate 5-semialdehyde -> 2 H+ + NADH + N2-Succinyl-L-glutamate | cytosol | 1.2.1.71 | ECMDS42_RS07295 | -
Succinylglutamate desuccinylase | H2O + N2-Succinyl-L-glutamate -> L-glutamate + Succinate | cytosol | 3.5.1.96 | ECMDS42_RS07285 | -
Carbamate kinase | ATP + CO2 + Ammonium -> ADP + Carbamoyl phosphate + 2 H+ | cytosol | - | ECMDS42_RS02125 or ECMDS42_RS01270 | -
L-Erythro-4-Hydroxyglutamate:2-Oxoglutarate Aminotransferase | 2-Oxoglutarate + erythro-4-hydroxy-L-glutamate(1-) -> 4-hydroxy-2-oxoglutarate(2-) + L-glutamate | cytosol | 2.6.1.1 | ECMDS42_RS04000 | -
2-dehydro-3-deoxy-phosphogluconate aldolase | 4-hydroxy-2-oxoglutarate(2-) <-> glyoxylate + Pyruvate | cytosol | 4.1.2.14 | ECMDS42_RS07855 and ECMDS42_RS07855 | -
gamma-glutamyl-gamma aminobutyric acid dehydrogenase | gamma-glutamyl-gamma-butyraldehyde + H2O + NADP+ <-> gamma-glutamyl-gamma aminobutyric acid + 2 H+ + NADPH | cytosol | 1.2.1.- | ECMDS42_RS05650 | -
Gamma-glutamyl-gamma aminobutyric acid dehydrogenase, NAD | gamma-glutamyl-gamma-butyraldehyde + H2O + NAD+ <-> gamma-glutamyl-gamma aminobutyric acid + 2 H+ + NADH | cytosol | 1.2.1.- | ECMDS42_RS05650 | -
methylthioadenosine nucleosidase | 5-Methylthioadenosine + H2O -> 5-Methylthio-D-ribose + Adenine | cytosol | 3.2.2.16 | ECMDS42_RS00760 and ECMDS42_RS00760 | -
L-ProlineNADP+ 5-oxidoreductase | NADP+ + L-proline <-> 1-Pyrroline-5-carboxylate + 2 H+ + NADPH | cytosol | 1.5.1.2 | ECMDS42_RS01475 | -
L-ProlineNAD+ 5-Oxidoreductase | NAD+ + L-proline -> 1-Pyrroline-5-carboxylate + 2 H+ + NADH | cytosol | 1.5.1.2, 1.5.99.8 | ECMDS42_RS01475 | -
Proline Dehydrogenase | FAD + L-proline -> 1-Pyrroline-5-carboxylate + FADH2 + H+ | cytosol | 1.5.-.-, 1.5.99.8 | ECMDS42_RS04420 | -
Proline dehydrogenase (trans-4-Hydroxy-L-proline) | trans-4-hydroxy-L-proline + FAD <-> L-1-Pyrroline-3-hydroxy-5-carboxylate + FADH2 + H+ | cytosol | 1.5.99.8 | ECMDS42_RS04420 | -
Glutathionylspermidine amidase | Glutathionylspermidine + H2O -> Reduced glutathione + Spermidine | cytosol | 3.5.1.78 | ECMDS42_RS12620 | -
Glutathionylspermidine synthetase | ATP + Reduced glutathione + Spermidine -> ADP + Glutathionylspermidine + H+ + phosphate | cytosol | 6.3.1.8 | ECMDS42_RS12620 | -
Spermidine acetyltransferase | Acetyl-CoA + Spermidine -> N(1)-acetylspermidinium(2+) + CoA + H+ | cytosol | 2.3.1.57 | ECMDS42_RS06450 | -
Spermidine acetyltransferase (N8) | Acetyl-CoA + Spermidine -> CoA + H+ + N(8)-acetylspermidinium(2+) | cytosol | 2.3.1.57, 2.6.1.29 | ECMDS42_RS06450 | -